Glycerolipid metabolism in an organism or community that the file does not name
Subsystem of SRR9220328.asm1 (Gibbons-Lab/2021_microbiome_course_data), a genome-scale metabolic model of an organism or community that the file does not name. It holds 3 reactions and 6 genes.
The model file names no subsystems; reactions are grouped by the subsystem or pathway that their identifiers have in BiGG, VMH, KEGG or MetaCyc, so a group may be only a fragment of its pathway.

reaction | equation | compartment | EC | gene rule | PMID
ALCD19y: Alcohol dehydrogenase  glycerol  NADP | D-Glyceraldehyde + H+ + NADPH <=> Glycerol + NADP+ | cytosol | 1.1.1.2, 1.1.1.21, 1.1.1.372, 1.1.1.72 | k141_10_53 or k141_32_88 or k141_47_47 or k141_64_170 | -
DHAK: Dihydroxyacetone kinase | ATP + Dihydroxyacetone => ADP + Dihydroxyacetone phosphate + H+ | cytosol | 2.7.1.29 | k141_32_54 | -
GLYALDDr: D-Glyceraldehyde dehydrogenase | D-Glyceraldehyde + H2O + NAD+ => (R)-Glycerate + 2 H+ + NADH | cytosol | 1.2.1.3 | k141_1_21 | -